Lactobacillus parafarraginis DSM 18390 = JCM 14109 (Tjmoutinho/Lactobacillus): Citrate cycle (TCA cycle)
Organism: Lentilactobacillus parafarraginis DSM 18390 = JCM 14109
8 reactions and 7 genes.
The model file names no subsystems; reactions are grouped by the subsystem or pathway that their identifiers have in BiGG, VMH, KEGG or MetaCyc, so a group may be only a fragment of its pathway.

- L-Malate ⇌ H2O + Fumarate in the cytosol. (S)-malate hydro-lyase (fumarate-forming) (EC 4.2.1.2), encoded by 1423786_._4_._peg_._946.
- NADP + Isocitrate ⇌ NADPH + H+ + Oxalosuccinate in the cytosol. Isocitrate:NADP+ oxidoreductase (decarboxylating) (EC 1.1.1.42), encoded by 1423786_._4_._peg_._1058.
- H+ + Oxalosuccinate → CO2 + 2-Oxoglutarate in the cytosol. oxalosuccinate carboxy-lyase (2-oxoglutarate-forming) (EC 1.1.1.42, 4.1.1.-), encoded by 1423786_._4_._peg_._1058.
- 2-Oxoglutarate + TPP + H+ → CO2 + 3-Carboxy-1-hydroxypropyl-ThPP in the cytosol. 2-Oxoglutarate:Thiamin diphosphate 2-oxidoreductase(decarboxylating (EC 1.2.4.2), encoded by 1423786_._4_._peg_._912 or 1423786_._4_._peg_._913.
- Lipoamide + 3-Carboxy-1-hydroxypropyl-ThPP ⇌ TPP + S-Succinyldihydrolipoamide in the cytosol. 3-Carboxy-1-hydroxypropyl-ThPP:lipoamde (EC 1.2.4.2), encoded by 1423786_._4_._peg_._912 or 1423786_._4_._peg_._913.
- Isocitrate ⇌ H2O + cis-Aconitate in the cytosol. isocitrate hydro-lyase (cis-aconitate-forming) (EC 4.2.1.3), encoded by 1423786_._4_._peg_._1056.
- Citrate ⇌ H2O + cis-Aconitate in the cytosol. citrate hydro-lyase (cis-aconitate-forming) (EC 4.2.1.3, 4.2.1.4), encoded by 1423786_._4_._peg_._1056.
- H2O + Acetyl-CoA + Oxaloacetate → CoA + H+ + Citrate in the cytosol. acetyl-CoA:oxaloacetate C-acetyltransferase (thioester-hydrolysing) (EC 2.3.3.1, 2.3.3.16, 2.3.3.3), encoded by 1423786_._4_._peg_._1057 or 1423786_._4_._peg_._2335.

Genes: 1423786_._4_._peg_._1058, 1423786_._4_._peg_._912, 1423786_._4_._peg_._913, 1423786_._4_._peg_._946, 1423786_._4_._peg_._1056, 1423786_._4_._peg_._1057, 1423786_._4_._peg_._2335